adenosine ribonucleotides de novo biosynthesis in an organism or community that the file does not name
Subsystem of bin_148 (David-Lee86/min-com-choc), a genome-scale metabolic model of an organism or community that the file does not name. It holds 3 reactions and 2 genes.

1. ATP:AMP phosphotransferase (ADENYL-KIN-RXN)
   ATP + AMP ⇌ 2 ADP  (cytosol)
   Genes: bin_148_contig6_148727_149377_-

2. IMP:L-aspartate ligase (GDP-forming) (ADENYLOSUCCINATE-SYNTHASE-RXN)
   L-aspartate + IMP + GTP → N6-(1,2-dicarboxyethyl)AMP + phosphate + GDP + 2 H+  (cytosol)

3. N6-(1,2-Dicarboxyethyl)AMP AMP-lyase (AMPSYN-RXN)
   N6-(1,2-dicarboxyethyl)AMP → AMP + fumarate  (cytosol)
   Genes: bin_148_contig5_71292_72641_+

Genes: bin_148_contig6_148727_149377_-, bin_148_contig5_71292_72641_+